blankName (saracardoso/Metabolic_Models): Acyl-CoA hydrolysis
Organism: Homo sapiens
62 reactions and 8 genes.

1. MAR00154, EC 3.1.2.2
   H2O + propanoyl-CoA -> CoA + H+ + propanoate  (cytosol)
   Genes: ACOT7 or ACOT2 or ACOT9 or BAAT or ACOT4 or ACOT1 or ACOT6
   Evidence: PMID 11013297, 11013297

2. MAR00189, EC 3.1.2.2
   H2O + lauroyl-CoA -> CoA + H+ + lauric acid  (cytosol)
   Genes: ACOT7 or ACOT2 or BAAT or ACOT4 or ACOT1 or ACOT6 Closed in the default model.

3. MAR00193, EC 3.1.2.2
   H2O + tridecanoyl-CoA -> CoA + H+ + tridecylic acid  (cytosol)
   Genes: ACOT7 or ACOT2 or BAAT or ACOT4 or ACOT1 or ACOT6 Closed in the default model.

4. MAR00197, EC 3.1.2.2
   H2O + myristoyl-CoA -> CoA + H+ + myristic acid  (cytosol)
   Genes: ACOT7 or ACOT2 or BAAT or ACOT4 or ACOT1 or ACOT6 Closed in the default model.

5. MAR00201, EC 3.1.2.2
   (9E)-tetradecenoyl-CoA + H2O -> (9E)-tetradecenoic acid + CoA + H+  (cytosol)
   Genes: ACOT7 or ACOT2 or BAAT or ACOT4 or ACOT1 or ACOT6 Closed in the default model.

6. MAR00206, EC 3.1.2.2
   (7Z)-tetradecenoyl-CoA + H2O -> (7Z)-tetradecenoic acid + CoA + H+  (cytosol)
   Genes: ACOT7 or ACOT2 or BAAT or ACOT4 or ACOT1 or ACOT6 Closed in the default model.

7. MAR00210, EC 3.1.2.2
   5-tetradecenoyl-CoA + H2O -> CoA + H+ + physeteric acid  (cytosol)
   Genes: ACOT7 or ACOT2 or BAAT or ACOT4 or ACOT1 or ACOT6 Closed in the default model.

8. MAR00214, EC 3.1.2.2
   H2O + pentadecanoyl-CoA -> CoA + H+ + pentadecylic acid  (cytosol)
   Genes: ACOT7 or ACOT2 or BAAT or ACOT4 or ACOT1 or ACOT6 Closed in the default model.

9. MAR00223, EC 3.1.2.2
   H2O + palmitoyl-CoA -> CoA + H+ + palmitate  (cytosol)
   Genes: ACOT7 or ACOT2 or BAAT or ACOT4 or ACOT1 or ACOT6 Closed in the default model.

10. MAR00230, EC 3.1.2.2
   H2O + palmitoleoyl-CoA -> CoA + H+ + palmitolate  (cytosol)
   Genes: ACOT7 or ACOT2 or BAAT or ACOT4 or ACOT1 or ACOT6 Closed in the default model.

11. MAR00234, EC 3.1.2.2
   7-hexadecenoyl-CoA + H2O -> 7-palmitoleic acid + CoA + H+  (cytosol)
   Genes: ACOT7 or ACOT2 or BAAT or ACOT4 or ACOT1 or ACOT6 Closed in the default model.

12. MAR00238, EC 3.1.2.2
   H2O + heptadecanoyl-CoA -> CoA + H+ + margaric acid  (cytosol)
   Genes: ACOT7 or ACOT2 or BAAT or ACOT4 or ACOT1 or ACOT6 Closed in the default model.

13. MAR00242, EC 3.1.2.2
   (10Z)-heptadecenoyl-CoA + H2O -> (10Z)-heptadecenoic acid + CoA + H+  (cytosol)
   Genes: ACOT7 or ACOT2 or BAAT or ACOT4 or ACOT1 or ACOT6 Closed in the default model.

14. MAR00246, EC 3.1.2.2
   9-heptadecenoyl-CoA + H2O -> 9-heptadecylenic acid + CoA + H+  (cytosol)
   Genes: ACOT7 or ACOT2 or BAAT or ACOT4 or ACOT1 or ACOT6 Closed in the default model.

15. MAR00250, EC 3.1.2.2
   H2O + stearoyl-CoA -> CoA + H+ + stearate  (cytosol)
   Genes: ACOT7 or ACOT2 or BAAT or ACOT4 or ACOT1 or ACOT6
   Evidence: PMID 10092594, 9153233, 16103133, 16940157, 16103133, 16940157, 10578051, 16103133, 16940157, 16103133, 16940157, 16103133, 16940157, 16940157 Closed in the default model.

16. MAR00256, EC 3.1.2.2
   (13Z)-octadecenoyl-CoA + H2O -> (13Z)-octadecenoic acid + CoA + H+  (cytosol)
   Genes: ACOT7 or ACOT2 or BAAT or ACOT4 or ACOT1 or ACOT6 Closed in the default model.

17. MAR00260, EC 3.1.2.2
   cis-vaccenoyl-CoA + H2O -> cis-vaccenic acid + CoA + H+  (cytosol)
   Genes: ACOT7 or ACOT2 or BAAT or ACOT4 or ACOT1 or ACOT6 Closed in the default model.

18. MAR00264, EC 3.1.2.2
   H2O + oleoyl-CoA -> CoA + H+ + oleate  (cytosol)
   Genes: ACOT7 or ACOT2 or BAAT or ACOT4 or ACOT1 or ACOT6

19. MAR00268, EC 3.1.2.2
   (9E)-octadecenoyl-CoA + H2O -> CoA + elaidate + H+  (cytosol)
   Genes: ACOT7 or ACOT2 or BAAT or ACOT4 or ACOT1 or ACOT6 Closed in the default model.

20. MAR00272, EC 3.1.2.2
   (7Z)-octadecenoyl-CoA + H2O -> (7Z)-octadecenoic acid + CoA + H+  (cytosol)
   Genes: ACOT7 or ACOT2 or BAAT or ACOT4 or ACOT1 or ACOT6 Closed in the default model.

21. MAR00276, EC 3.1.2.2
   (6Z,9Z)-octadecadienoyl-CoA + H2O -> (6Z,9Z)-octadecadienoic acid + CoA + H+  (cytosol)
   Genes: ACOT7 or ACOT2 or BAAT or ACOT4 or ACOT1 or ACOT6 Closed in the default model.

22. MAR00280, EC 3.1.2.2
   H2O + nonadecanoyl-CoA -> CoA + H+ + nonadecylic acid  (cytosol)
   Genes: ACOT7 or ACOT2 or BAAT or ACOT4 or ACOT1 or ACOT6 Closed in the default model.

23. MAR00284, EC 3.1.2.2
   eicosanoyl-CoA + H2O -> CoA + eicosanoate + H+  (cytosol)
   Genes: ACOT7 or ACOT2 or BAAT or ACOT4 or ACOT1 or ACOT6
   Evidence: PMID 10092594, 9153233, 16103133, 16940157, 16103133, 16940157, 10578051, 16103133, 16940157, 16103133, 16940157, 16103133, 16940157, 16940157 Closed in the default model.

24. MAR00290, EC 3.1.2.2
   (13Z)-eicosenoyl-CoA + H2O -> (13Z)-eicosenoic acid + CoA + H+  (cytosol)
   Genes: ACOT7 or ACOT2 or BAAT or ACOT4 or ACOT1 or ACOT6 Closed in the default model.

25. MAR00294, EC 3.1.2.2
   (11Z)-eicosenoyl-CoA + H2O -> cis-gondoic acid + CoA + H+  (cytosol)
   Genes: ACOT7 or ACOT2 or BAAT or ACOT4 or ACOT1 or ACOT6 Closed in the default model.

26. MAR00298, EC 3.1.2.2
   9-eicosenoyl-CoA + H2O -> 9-eicosenoic acid + CoA + H+  (cytosol)
   Genes: ACOT7 or ACOT2 or BAAT or ACOT4 or ACOT1 or ACOT6 Closed in the default model.

27. MAR00302, EC 3.1.2.2
   (8Z,11Z)-eicosadienoyl-CoA + H2O -> 8,11-eicosadienoic acid + CoA + H+  (cytosol)
   Genes: ACOT7 or ACOT2 or BAAT or ACOT4 or ACOT1 or ACOT6 Closed in the default model.

28. MAR00306, EC 3.1.2.2
   (5Z,8Z,11Z)-eicosatrienoyl-CoA + H2O -> CoA + H+ + mead acid  (cytosol)
   Genes: ACOT7 or ACOT2 or BAAT or ACOT4 or ACOT1 or ACOT6 Closed in the default model.

29. MAR00310, EC 3.1.2.2
   H2O + heneicosanoyl-CoA -> CoA + H+ + henicosanoic acid  (cytosol)
   Genes: ACOT7 or ACOT2 or BAAT or ACOT4 or ACOT1 or ACOT6 Closed in the default model.

30. MAR00314, EC 3.1.2.2
   docosanoyl-CoA + H2O -> behenic acid + CoA + H+  (cytosol)
   Genes: ACOT7 or ACOT2 or BAAT or ACOT4 or ACOT1 or ACOT6
   Evidence: PMID 10092594, 9153233, 16103133, 16940157, 16103133, 16940157, 10578051, 16103133, 16940157, 16103133, 16940157, 16103133, 16940157, 16940157 Closed in the default model.

31. MAR00320, EC 3.1.2.2
   (13Z)-docosenoyl-CoA + H2O -> cis-erucic acid + CoA + H+  (cytosol)
   Genes: ACOT7 or ACOT2 or BAAT or ACOT4 or ACOT1 or ACOT6 Closed in the default model.

32. MAR00324, EC 3.1.2.2
   (11Z)-docosenoyl-CoA + H2O -> cis-cetoleic acid + CoA + H+  (cytosol)
   Genes: ACOT7 or ACOT2 or BAAT or ACOT4 or ACOT1 or ACOT6 Closed in the default model.

33. MAR00328, EC 3.1.2.2
   H2O + tricosanoyl-CoA -> CoA + H+ + tricosanoic acid  (cytosol)
   Genes: ACOT7 or ACOT2 or BAAT or ACOT4 or ACOT1 or ACOT6 Closed in the default model.

34. MAR00332, EC 3.1.2.2
   H2O + tetracosanoyl-CoA -> CoA + H+ + lignocerate  (cytosol)
   Genes: ACOT7 or ACOT2 or BAAT or ACOT4 or ACOT1 or ACOT6
   Evidence: PMID 10092594, 9153233, 16103133, 16940157, 16103133, 16940157, 10578051, 16103133, 16940157, 16103133, 16940157, 16103133, 16940157, 16940157 Closed in the default model.

35. MAR00338, EC 3.1.2.2
   (15Z)-tetracosenoyl-CoA + H2O -> CoA + H+ + nervonic acid  (cytosol)
   Genes: ACOT7 or ACOT2 or BAAT or ACOT4 or ACOT1 or ACOT6 Closed in the default model.

36. MAR00342, EC 3.1.2.2
   H2O + hexacosanoyl-CoA -> cerotic acid + CoA + H+  (cytosol)
   Genes: ACOT7 or ACOT2 or BAAT or ACOT4 or ACOT1 or ACOT6 Closed in the default model.

37. MAR00346, EC 3.1.2.2
   H2O + hexacosenoyl-CoA -> CoA + H+ + ximenic acid  (cytosol)
   Genes: ACOT7 or ACOT2 or BAAT or ACOT4 or ACOT1 or ACOT6 Closed in the default model.

38. MAR00350, EC 3.1.2.2
   H2O + linolenoyl-CoA -> CoA + H+ + linolenate  (cytosol)
   Genes: ACOT7 or ACOT2 or BAAT or ACOT4 or ACOT1 or ACOT6 Closed in the default model.

39. MAR00354, EC 3.1.2.2
   (6Z,9Z,12Z,15Z)-octadecatetraenoyl-CoA + H2O -> CoA + H+ + stearidonic acid  (cytosol)
   Genes: ACOT7 or ACOT2 or BAAT or ACOT4 or ACOT1 or ACOT6 Closed in the default model.

40. MAR00358, EC 3.1.2.2
   (8Z,11Z,14Z,17Z)-eicosatetraenoyl-CoA + H2O -> CoA + H+ + omega-3-arachidonic acid  (cytosol)
   Genes: ACOT7 or ACOT2 or BAAT or ACOT4 or ACOT1 or ACOT6 Closed in the default model.

41. MAR00362, EC 3.1.2.2
   (5Z,8Z,11Z,14Z,17Z)-eicosapentaenoyl-CoA + H2O -> CoA + EPA + H+  (cytosol)
   Genes: ACOT7 or ACOT2 or BAAT or ACOT4 or ACOT1 or ACOT6 Closed in the default model.

42. MAR00366, EC 3.1.2.2
   (7Z,10Z,13Z,16Z,19Z)-docosapentaenoyl-CoA + H2O -> CoA + DPA + H+  (cytosol)
   Genes: ACOT7 or ACOT2 or BAAT or ACOT4 or ACOT1 or ACOT6 Closed in the default model.

43. MAR00370, EC 3.1.2.2
   (9Z,12Z,15Z,18Z,21Z)-tetracosapentaenoyl-CoA + H2O -> (9Z,12Z,15Z,18Z,21Z)-TPA + CoA + H+  (cytosol)
   Genes: ACOT7 or ACOT2 or BAAT or ACOT4 or ACOT1 or ACOT6 Closed in the default model.

44. MAR00374, EC 3.1.2.2
   (6Z,9Z,12Z,15Z,18Z,21Z)-tetracosahexaenoyl-CoA + H2O -> (6Z,9Z,12Z,15Z,18Z,21Z)-THA + CoA + H+  (cytosol)
   Genes: ACOT7 or ACOT2 or BAAT or ACOT4 or ACOT1 or ACOT6 Closed in the default model.

45. MAR00378, EC 3.1.2.2
   (4Z,7Z,10Z,13Z,16Z,19Z)-docosahexaenoyl-CoA + H2O -> CoA + DHA + H+  (cytosol)
   Genes: ACOT7 or ACOT2 or BAAT or ACOT4 or ACOT1 or ACOT6 Closed in the default model.

46. MAR00382, EC 3.1.2.2
   (11Z,14Z,17Z)-eicosatrienoyl-CoA + H2O -> (11Z,14Z,17Z)-eicosatrienoic acid + CoA + H+  (cytosol)
   Genes: ACOT7 or ACOT2 or BAAT or ACOT4 or ACOT1 or ACOT6 Closed in the default model.

47. MAR00386, EC 3.1.2.2
   13,16,19-docosatrienoyl-CoA + H2O -> 13,16,19-docosatrienoic acid + CoA + H+  (cytosol)
   Genes: ACOT7 or ACOT2 or BAAT or ACOT4 or ACOT1 or ACOT6 Closed in the default model.

48. MAR00390, EC 3.1.2.2
   10,13,16,19-docosatetraenoyl-CoA + H2O -> 10,13,16,19-docosatetraenoic acid + CoA + H+  (cytosol)
   Genes: ACOT7 or ACOT2 or BAAT or ACOT4 or ACOT1 or ACOT6 Closed in the default model.

49. MAR00394, EC 3.1.2.2
   12,15,18,21-tetracosatetraenoyl-CoA + H2O -> 12,15,18,21-tetracosatetraenoic acid + CoA + H+  (cytosol)
   Genes: ACOT7 or ACOT2 or BAAT or ACOT4 or ACOT1 or ACOT6 Closed in the default model.

50. MAR00398, EC 3.1.2.2
   H2O + linoleoyl-CoA -> CoA + H+ + linoleate  (cytosol)
   Genes: ACOT7 or ACOT2 or BAAT or ACOT4 or ACOT1 or ACOT6 Closed in the default model.

51. MAR00402, EC 3.1.2.2
   gamma-linolenoyl-CoA + H2O -> CoA + gamma-linolenate + H+  (cytosol)
   Genes: ACOT7 or ACOT2 or BAAT or ACOT4 or ACOT1 or ACOT6 Closed in the default model.

52. MAR00406, EC 3.1.2.2
   dihomo-gamma-linolenoyl-CoA + H2O -> CoA + dihomo-gamma-linolenate + H+  (cytosol)
   Genes: ACOT7 or ACOT2 or BAAT or ACOT4 or ACOT1 or ACOT6 Closed in the default model.

53. MAR00410, EC 3.1.2.2
   arachidonyl-CoA + H2O -> arachidonate + CoA + H+  (cytosol)
   Genes: ACOT7 or ACOT2 or BAAT or ACOT4 or ACOT1 or ACOT6 Closed in the default model.

54. MAR00414, EC 3.1.2.2
   (7Z,10Z,13Z,16Z)-docosatetraenoyl-CoA + H2O -> adrenic acid + CoA + H+  (cytosol)
   Genes: ACOT7 or ACOT2 or BAAT or ACOT4 or ACOT1 or ACOT6 Closed in the default model.

55. MAR00418, EC 3.1.2.2
   (9Z,12Z,15Z,18Z)-tetracosatetraenoyl-CoA + H2O -> (9Z,12Z,15Z,18Z)-TTA + CoA + H+  (cytosol)
   Genes: ACOT7 or ACOT2 or BAAT or ACOT4 or ACOT1 or ACOT6 Closed in the default model.

56. MAR00422, EC 3.1.2.2
   (6Z,9Z,12Z,15Z,18Z)-tetracosapentaenoyl-CoA + H2O -> (6Z,9Z,12Z,15Z,18Z)-TPA + CoA + H+  (cytosol)
   Genes: ACOT7 or ACOT2 or BAAT or ACOT4 or ACOT1 or ACOT6 Closed in the default model.

57. MAR00426, EC 3.1.2.2
   (4Z,7Z,10Z,13Z,16Z)-docosapentaenoyl-CoA + H2O -> (4Z,7Z,10Z,13Z,16Z)-DPA + CoA + H+  (cytosol)
   Genes: ACOT7 or ACOT2 or BAAT or ACOT4 or ACOT1 or ACOT6 Closed in the default model.

58. MAR00430, EC 3.1.2.2
   (11Z,14Z)-eicosadienoyl-CoA + H2O -> (11Z,14Z)-eicosadienoic acid + CoA + H+  (cytosol)
   Genes: ACOT7 or ACOT2 or BAAT or ACOT4 or ACOT1 or ACOT6 Closed in the default model.

59. MAR00434, EC 3.1.2.2
   (13Z,16Z)-docosadienoyl-CoA + H2O -> (13Z,16Z)-docosadienoic acid + CoA + H+  (cytosol)
   Genes: ACOT7 or ACOT2 or BAAT or ACOT4 or ACOT1 or ACOT6 Closed in the default model.

60. MAR00438, EC 3.1.2.2
   10,13,16-docosatrienoyl-CoA + H2O -> 10,13,16-docosatriynoic acid + CoA + H+  (cytosol)
   Genes: ACOT7 or ACOT2 or BAAT or ACOT4 or ACOT1 or ACOT6 Closed in the default model.

61. MAR03475, EC 3.1.2.27
   acetyl-CoA + H2O -> acetate + CoA + H+  (peroxisome)
   Genes: ACOT8
   Evidence: PMID 10092594, 16756494

62. MAR03477
   formyl-CoA + H2O -> CoA + formate + H+  (cytosol)
   Evidence: PMID 9166898